Nucleotide Metabolism in Anaerococcus obesiensis ph10
Subsystem of EMBL GEMs Anaerococcus obesiensis ph10, a genome-scale metabolic model of Anaerococcus obesiensis ph10. It holds 3 reactions and 3 genes.
The model file names no subsystems; reactions are grouped by the subsystem or pathway that their identifiers have in BiGG, VMH, KEGG or MetaCyc, so a group may be only a fragment of its pathway.

1. Adenylate kinase (Inorganic triphosphate) (ADK2), EC 2.7.4.3
   AMP + Inorganic triphosphate <=> ADP + Diphosphate  (cytosol)
   Genes: WP_019118179.1

2. CMP deaminase (CMPDAi), EC 3.5.4.12
   CMP + H+ + H2O => Ammonium + UMP  (cytosol)
   Genes: WP_004838093.1

3. 5-Methylcytosine aminohydrolase (MCSNAH), EC 3.5.4.1
   H+ + H2O + 5-Methylcytosine <=> Ammonium + Thymine  (cytosol)
   Genes: WP_004839142.1

Genes: WP_019118179.1, WP_004838093.1, WP_004839142.1